EMBL GEMs Prevotella oulorum JCM 14966: Xylan Metabolism
Organism: Prevotella oulorum JCM 14966
4 reactions and 2 genes.
The model file names no subsystems; reactions are grouped by the subsystem or pathway that their identifiers have in BiGG, VMH, KEGG or MetaCyc, so a group may be only a fragment of its pathway.

1. Alpha-glucuronidase, de-branching xylan (GLCURS1)
   H2O + Xylan (4 backbone units, 1 glcur side chain) ⇌ D-Glucuronate + Xylotetraose  (cytosol)

2. Exo-xylosidase (XYLOS1)
   3 H2O + Xylotetraose ⇌ 4 D-Xylose  (cytosol)
   Genes: WP_025069915.1 or WP_051529476.1

3. Exo-xylosidase (XYLOS2)
   2 H2O + Xylotriose ⇌ 3 D-Xylose  (cytosol)
   Genes: WP_025069915.1 or WP_051529476.1

4. Exo-xylosidase (XYLOS3)
   H2O + Xylobiose ⇌ 2 D-Xylose  (cytosol)
   Genes: WP_025069915.1 or WP_051529476.1

Genes: WP_025069915.1, WP_051529476.1